Cardiolipin Biosynthesis CL(10:0/i-13:0/i-15:0/i-20:0) (SMP0180933, PW182625)

Organism: Homo sapiens
Category: Metabolite Pathway / Metabolic

Description:
Cardiolipin (CL) is an important component of the inner mitochondrial membrane where it constitutes about 20% of the total lipid composition. It is essential for the optimal function of numerous enzymes that are involved in mitochondrial energy metabolism (Wikipedia). Cardiolipin biosynthesis occurs mainly in the mitochondria, but there also exists an alternative synthesis route for CDP-diacylglycerol that takes place in the endoplasmic reticulum. This second route may supplement this pathway. All membrane-localized enzymes are coloured dark green in the image. First, dihydroxyacetone phosphate (or glycerone phosphate) from glycolysis is used by the cytosolic enzyme glycerol-3-phosphate dehydrogenase [NAD(+)] to synthesize sn-glycerol 3-phosphate. Second, the mitochondrial outer membrane enzyme glycerol-3-phosphate acyltransferase esterifies an acyl-group to the sn-1 position of sn-glycerol 3-phosphate to form 1-acyl-sn-glycerol 3-phosphate (lysophosphatidic acid or LPA). Third, the enzyme 1-acyl-sn-glycerol-3-phosphate acyltransferase converts LPA into phosphatidic acid (PA or 1,2-diacyl-sn-glycerol 3-phosphate) by esterifying an acyl-group to the sn-2 position of the glycerol backbone. PA is then transferred to the inner mitochondrial membrane to continue cardiolipin synthesis. Fourth, magnesium-dependent phosphatidate cytidylyltransferase catalyzes the conversion of PA into CDP-diacylglycerol. Fifth, CDP-diacylglycerol--glycerol-3-phosphate 3-phosphatidyltransferase synthesizes phosphatidylglycerophosphate (PGP). Sixth, phosphatidylglycerophosphatase and protein-tyrosine phosphatase dephosphorylates PGP to form phosphatidylglycerol (PG). Last, cardiolipin synthase catalyzes the synthesis of cardiolipin by transferring a phosphatidyl group from a second CDP-diacylglycerol to PG. It requires a divalent metal cation cofactor.

Reactions among these elements:
1. Dihydroxyacetone phosphate + NADH => Glycerol 3-phosphate + NAD; catalyst: Glycerol-3-phosphate dehydrogenase [NAD(+)], cytoplasmic (GPD1)
2. Decanoyl-CoA + Glycerol 3-phosphate => Coenzyme A + LysoPA(10:0/0:0); catalyst: Glycerol-3-phosphate acyltransferase (GPAM), glycerol-3-phosphate acyltransferase
3. LysoPA(10:0/0:0) + Isotridecanoyl-CoA => Coenzyme A + PA(10:0/i-13:0); catalyst: 1-Acyl-sn-glycerol-3-phosphate acyltransferase epsilon

Proteins:
Glycerol-3-phosphate dehydrogenase [NAD(+)], cytoplasmic (GPD1, P21695); 1-Acyl-sn-glycerol-3-phosphate acyltransferase epsilon (AGPAT5, Q9NUQ2); Phosphatidate cytidylyltransferase 2 (CDS2, O95674); CDP-diacylglycerol--glycerol-3-phosphate 3-phosphatidyltransferase, mitochondrial (PGS1, Q32NB8); Phosphatidylglycerophosphatase and protein-tyrosine phosphatase 1 (PTPMT1, Q8WUK0); Cardiolipin synthase (CRLS1, Q9UJA2); Glycerol-3-phosphate acyltransferase

Genes in the diagram:
GPAM

Metabolites:
CDP-DG(i-15:0/i-20:0); Coenzyme A; Cytidine monophosphate; Cytidine triphosphate; Decanoyl-CoA; Dihydroxyacetone phosphate; Glycerol 3-phosphate; Hydrogen Ion; Isotridecanoyl-CoA; LysoPA(10:0/0:0); NAD; NADH; PA(10:0/i-13:0); PG(16:0/16:0); Phosphate; Pyrophosphate; Water

References:
PMID 16678169, PMID 21173190, PMID 22409430, PMID 18238778, PMID 24549054, PMID 7772607, PMID 14702039, PMID 17974005